Translation in Lactococcus cremoris subsp. cremoris MG1363 (part 49 of 52)
Subsystem of pcLactis_Model (pcLactis), a genome-scale metabolic model of Lactococcus cremoris subsp. cremoris MG1363. It holds 2300 reactions and 6 genes.

reaction | equation | compartment | EC | gene rule | PMID
R_translation_initiation_TU1G1R_1406_llmg_1114 | H2O + GTP C10H12N5O14P3 + fM_charged_in_tRNA_fMet_AUG => H+ + Phosphate + GDP C10H12N5O11P2 + TU1G1R_1406_llmg_1114_initiated | cytosol | - | Translation_Initiation_Complex_Enzyme_c | -
R_translation_initiation_TU1G1R_140_llmg_0098 | H2O + GTP C10H12N5O14P3 + fM_charged_in_tRNA_fMet_AUG => H+ + Phosphate + GDP C10H12N5O11P2 + TU1G1R_140_llmg_0098_initiated | cytosol | - | Translation_Initiation_Complex_Enzyme_c | -
R_translation_initiation_TU1G1R_140_llmg_0099 | H2O + GTP C10H12N5O14P3 + fM_charged_in_tRNA_fMet_AUG => H+ + Phosphate + GDP C10H12N5O11P2 + TU1G1R_140_llmg_0099_initiated | cytosol | - | Translation_Initiation_Complex_Enzyme_c | -
R_translation_initiation_TU1G1R_1412_llmg_1117 | H2O + GTP C10H12N5O14P3 + fM_charged_in_tRNA_fMet_AUG => H+ + Phosphate + GDP C10H12N5O11P2 + TU1G1R_1412_llmg_1117_initiated | cytosol | - | Translation_Initiation_Complex_Enzyme_c | -
R_translation_initiation_TU1G1R_1414_llmg_1118 | H2O + GTP C10H12N5O14P3 + fM_charged_in_tRNA_fMet_AUG => H+ + Phosphate + GDP C10H12N5O11P2 + TU1G1R_1414_llmg_1118_initiated | cytosol | - | Translation_Initiation_Complex_Enzyme_c | -
R_translation_initiation_TU1G1R_1414_llmg_1119 | H2O + GTP C10H12N5O14P3 + fM_charged_in_tRNA_fMet_AUG => H+ + Phosphate + GDP C10H12N5O11P2 + TU1G1R_1414_llmg_1119_initiated | cytosol | - | Translation_Initiation_Complex_Enzyme_c | -
R_translation_initiation_TU1G1R_1414_llmg_1120 | H2O + GTP C10H12N5O14P3 + fM_charged_in_tRNA_fMet_AUG => H+ + Phosphate + GDP C10H12N5O11P2 + TU1G1R_1414_llmg_1120_initiated | cytosol | - | Translation_Initiation_Complex_Enzyme_c | -
R_translation_initiation_TU1G1R_1418_llmg_1124 | H2O + GTP C10H12N5O14P3 + fM_charged_in_tRNA_fMet_AUG => H+ + Phosphate + GDP C10H12N5O11P2 + TU1G1R_1418_llmg_1124_initiated | cytosol | - | Translation_Initiation_Complex_Enzyme_c | -
R_translation_initiation_TU1G1R_1428_llmg_1131 | H2O + GTP C10H12N5O14P3 + fM_charged_in_tRNA_fMet_AUG => H+ + Phosphate + GDP C10H12N5O11P2 + TU1G1R_1428_llmg_1131_initiated | cytosol | - | Translation_Initiation_Complex_Enzyme_c | -
R_translation_initiation_TU1G1R_1434_llmg_1136 | H2O + GTP C10H12N5O14P3 + fM_charged_in_tRNA_fMet_AUG => H+ + Phosphate + GDP C10H12N5O11P2 + TU1G1R_1434_llmg_1136_initiated | cytosol | - | Translation_Initiation_Complex_Enzyme_c | -
R_translation_initiation_TU1G1R_1434_llmg_1137 | H2O + GTP C10H12N5O14P3 + fM_charged_in_tRNA_fMet_AUG => H+ + Phosphate + GDP C10H12N5O11P2 + TU1G1R_1434_llmg_1137_initiated | cytosol | - | Translation_Initiation_Complex_Enzyme_c | -
R_translation_initiation_TU1G1R_1434_llmg_1138 | H2O + GTP C10H12N5O14P3 + fM_charged_in_tRNA_fMet_AUG => H+ + Phosphate + GDP C10H12N5O11P2 + TU1G1R_1434_llmg_1138_initiated | cytosol | - | Translation_Initiation_Complex_Enzyme_c | -
R_translation_initiation_TU1G1R_1450_llmg_1149 | H2O + GTP C10H12N5O14P3 + fM_charged_in_tRNA_fMet_AUG => H+ + Phosphate + GDP C10H12N5O11P2 + TU1G1R_1450_llmg_1149_initiated | cytosol | - | Translation_Initiation_Complex_Enzyme_c | -
R_translation_initiation_TU1G1R_1454_llmg_1153 | H2O + GTP C10H12N5O14P3 + fM_charged_in_tRNA_fMet_AUG => H+ + Phosphate + GDP C10H12N5O11P2 + TU1G1R_1454_llmg_1153_initiated | cytosol | - | Translation_Initiation_Complex_Enzyme_c | -
R_translation_initiation_TU1G1R_1454_llmg_1154 | H2O + GTP C10H12N5O14P3 + fM_charged_in_tRNA_fMet_AUG => H+ + Phosphate + GDP C10H12N5O11P2 + TU1G1R_1454_llmg_1154_initiated | cytosol | - | Translation_Initiation_Complex_Enzyme_c | -
R_translation_initiation_TU1G1R_1482_llmg_1178 | H2O + GTP C10H12N5O14P3 + fM_charged_in_tRNA_fMet_AUG => H+ + Phosphate + GDP C10H12N5O11P2 + TU1G1R_1482_llmg_1178_initiated | cytosol | - | Translation_Initiation_Complex_Enzyme_c | -
R_translation_initiation_TU1G1R_1482_llmg_1179 | H2O + GTP C10H12N5O14P3 + fM_charged_in_tRNA_fMet_AUG => H+ + Phosphate + GDP C10H12N5O11P2 + TU1G1R_1482_llmg_1179_initiated | cytosol | - | Translation_Initiation_Complex_Enzyme_c | -
R_translation_initiation_TU1G1R_1484_llmg_1183 | H2O + GTP C10H12N5O14P3 + fM_charged_in_tRNA_fMet_AUG => H+ + Phosphate + GDP C10H12N5O11P2 + TU1G1R_1484_llmg_1183_initiated | cytosol | - | Translation_Initiation_Complex_Enzyme_c | -
R_translation_initiation_TU1G1R_1484_llmg_1184 | H2O + GTP C10H12N5O14P3 + fM_charged_in_tRNA_fMet_AUG => H+ + Phosphate + GDP C10H12N5O11P2 + TU1G1R_1484_llmg_1184_initiated | cytosol | - | Translation_Initiation_Complex_Enzyme_c | -
R_translation_initiation_TU1G1R_1486_llmg_1185 | H2O + GTP C10H12N5O14P3 + fM_charged_in_tRNA_fMet_AUG => H+ + Phosphate + GDP C10H12N5O11P2 + TU1G1R_1486_llmg_1185_initiated | cytosol | - | Translation_Initiation_Complex_Enzyme_c | -
R_translation_initiation_TU1G1R_1490_llmg_1187 | H2O + GTP C10H12N5O14P3 + fM_charged_in_tRNA_fMet_AUG => H+ + Phosphate + GDP C10H12N5O11P2 + TU1G1R_1490_llmg_1187_initiated | cytosol | - | Translation_Initiation_Complex_Enzyme_c | -
R_translation_initiation_TU1G1R_1490_llmg_1188 | H2O + GTP C10H12N5O14P3 + fM_charged_in_tRNA_fMet_AUG => H+ + Phosphate + GDP C10H12N5O11P2 + TU1G1R_1490_llmg_1188_initiated | cytosol | - | Translation_Initiation_Complex_Enzyme_c | -
R_translation_initiation_TU1G1R_1492_llmg_1194 | H2O + GTP C10H12N5O14P3 + fM_charged_in_tRNA_fMet_AUG => H+ + Phosphate + GDP C10H12N5O11P2 + TU1G1R_1492_llmg_1194_initiated | cytosol | - | Translation_Initiation_Complex_Enzyme_c | -
R_translation_initiation_TU1G1R_1494_llmg_1195 | H2O + GTP C10H12N5O14P3 + fM_charged_in_tRNA_fMet_AUG => H+ + Phosphate + GDP C10H12N5O11P2 + TU1G1R_1494_llmg_1195_initiated | cytosol | - | Translation_Initiation_Complex_Enzyme_c | -
R_translation_initiation_TU1G1R_14_llmg_0013 | H2O + GTP C10H12N5O14P3 + fM_charged_in_tRNA_fMet_AUG => H+ + Phosphate + GDP C10H12N5O11P2 + TU1G1R_14_llmg_0013_initiated | cytosol | - | Translation_Initiation_Complex_Enzyme_c | -
R_translation_initiation_TU1G1R_1502_llmg_1203 | H2O + GTP C10H12N5O14P3 + fM_charged_in_tRNA_fMet_AUG => H+ + Phosphate + GDP C10H12N5O11P2 + TU1G1R_1502_llmg_1203_initiated | cytosol | - | Translation_Initiation_Complex_Enzyme_c | -
R_translation_initiation_TU1G1R_1510_llmg_1207 | H2O + GTP C10H12N5O14P3 + fM_charged_in_tRNA_fMet_AUG => H+ + Phosphate + GDP C10H12N5O11P2 + TU1G1R_1510_llmg_1207_initiated | cytosol | - | Translation_Initiation_Complex_Enzyme_c | -
R_translation_initiation_TU1G1R_1512_llmg_1208 | H2O + GTP C10H12N5O14P3 + fM_charged_in_tRNA_fMet_AUG => H+ + Phosphate + GDP C10H12N5O11P2 + TU1G1R_1512_llmg_1208_initiated | cytosol | - | Translation_Initiation_Complex_Enzyme_c | -
R_translation_initiation_TU1G1R_1518_llmg_1216 | H2O + GTP C10H12N5O14P3 + fM_charged_in_tRNA_fMet_AUG => H+ + Phosphate + GDP C10H12N5O11P2 + TU1G1R_1518_llmg_1216_initiated | cytosol | - | Translation_Initiation_Complex_Enzyme_c | -
R_translation_initiation_TU1G1R_1518_llmg_1217 | H2O + GTP C10H12N5O14P3 + fM_charged_in_tRNA_fMet_AUG => H+ + Phosphate + GDP C10H12N5O11P2 + TU1G1R_1518_llmg_1217_initiated | cytosol | - | Translation_Initiation_Complex_Enzyme_c | -
R_translation_initiation_TU1G1R_1518_llmg_1218 | H2O + GTP C10H12N5O14P3 + fM_charged_in_tRNA_fMet_AUG => H+ + Phosphate + GDP C10H12N5O11P2 + TU1G1R_1518_llmg_1218_initiated | cytosol | - | Translation_Initiation_Complex_Enzyme_c | -
R_translation_initiation_TU1G1R_1520_llmg_1219 | H2O + GTP C10H12N5O14P3 + fM_charged_in_tRNA_fMet_AUG => H+ + Phosphate + GDP C10H12N5O11P2 + TU1G1R_1520_llmg_1219_initiated | cytosol | - | Translation_Initiation_Complex_Enzyme_c | -
R_translation_initiation_TU1G1R_1520_llmg_1220 | H2O + GTP C10H12N5O14P3 + fM_charged_in_tRNA_fMet_AUG => H+ + Phosphate + GDP C10H12N5O11P2 + TU1G1R_1520_llmg_1220_initiated | cytosol | - | Translation_Initiation_Complex_Enzyme_c | -
R_translation_initiation_TU1G1R_1520_llmg_1221 | H2O + GTP C10H12N5O14P3 + fM_charged_in_tRNA_fMet_AUG => H+ + Phosphate + GDP C10H12N5O11P2 + TU1G1R_1520_llmg_1221_initiated | cytosol | - | Translation_Initiation_Complex_Enzyme_c | -
R_translation_initiation_TU1G1R_1520_llmg_1222 | H2O + GTP C10H12N5O14P3 + fM_charged_in_tRNA_fMet_AUG => H+ + Phosphate + GDP C10H12N5O11P2 + TU1G1R_1520_llmg_1222_initiated | cytosol | - | Translation_Initiation_Complex_Enzyme_c | -
R_translation_initiation_TU1G1R_1522_llmg_1223 | H2O + GTP C10H12N5O14P3 + fM_charged_in_tRNA_fMet_AUG => H+ + Phosphate + GDP C10H12N5O11P2 + TU1G1R_1522_llmg_1223_initiated | cytosol | - | Translation_Initiation_Complex_Enzyme_c | -
R_translation_initiation_TU1G1R_1526_llmg_1225 | H2O + GTP C10H12N5O14P3 + fM_charged_in_tRNA_fMet_AUG => H+ + Phosphate + GDP C10H12N5O11P2 + TU1G1R_1526_llmg_1225_initiated | cytosol | - | Translation_Initiation_Complex_Enzyme_c | -
R_translation_initiation_TU1G1R_1526_llmg_1226 | H2O + GTP C10H12N5O14P3 + fM_charged_in_tRNA_fMet_AUG => H+ + Phosphate + GDP C10H12N5O11P2 + TU1G1R_1526_llmg_1226_initiated | cytosol | - | Translation_Initiation_Complex_Enzyme_c | -
R_translation_initiation_TU1G1R_1528_llmg_1227 | H2O + GTP C10H12N5O14P3 + fM_charged_in_tRNA_fMet_AUG => H+ + Phosphate + GDP C10H12N5O11P2 + TU1G1R_1528_llmg_1227_initiated | cytosol | - | Translation_Initiation_Complex_Enzyme_c | -
R_translation_initiation_TU1G1R_1534_llmg_1237 | H2O + GTP C10H12N5O14P3 + fM_charged_in_tRNA_fMet_AUG => H+ + Phosphate + GDP C10H12N5O11P2 + TU1G1R_1534_llmg_1237_initiated | cytosol | - | Translation_Initiation_Complex_Enzyme_c | -
R_translation_initiation_TU1G1R_1540_llmg_1248 | H2O + GTP C10H12N5O14P3 + fM_charged_in_tRNA_fMet_AUG => H+ + Phosphate + GDP C10H12N5O11P2 + TU1G1R_1540_llmg_1248_initiated | cytosol | - | Translation_Initiation_Complex_Enzyme_c | -
R_translation_initiation_TU1G1R_1540_llmg_1250 | H2O + GTP C10H12N5O14P3 + fM_charged_in_tRNA_fMet_AUG => H+ + Phosphate + GDP C10H12N5O11P2 + TU1G1R_1540_llmg_1250_initiated | cytosol | - | Translation_Initiation_Complex_Enzyme_c | -
R_translation_initiation_TU1G1R_1560_llmg_1267 | H2O + GTP C10H12N5O14P3 + fM_charged_in_tRNA_fMet_AUG => H+ + Phosphate + GDP C10H12N5O11P2 + TU1G1R_1560_llmg_1267_initiated | cytosol | - | Translation_Initiation_Complex_Enzyme_c | -
R_translation_initiation_TU1G1R_1568_llmg_1271 | H2O + GTP C10H12N5O14P3 + fM_charged_in_tRNA_fMet_AUG => H+ + Phosphate + GDP C10H12N5O11P2 + TU1G1R_1568_llmg_1271_initiated | cytosol | - | Translation_Initiation_Complex_Enzyme_c | -
R_translation_initiation_TU1G1R_156_llmg_0111 | H2O + GTP C10H12N5O14P3 + fM_charged_in_tRNA_fMet_AUG => H+ + Phosphate + GDP C10H12N5O11P2 + TU1G1R_156_llmg_0111_initiated | cytosol | - | Translation_Initiation_Complex_Enzyme_c | -
R_translation_initiation_TU1G1R_1574_llmg_1275 | H2O + GTP C10H12N5O14P3 + fM_charged_in_tRNA_fMet_AUG => H+ + Phosphate + GDP C10H12N5O11P2 + TU1G1R_1574_llmg_1275_initiated | cytosol | - | Translation_Initiation_Complex_Enzyme_c | -
R_translation_initiation_TU1G1R_1576_llmg_1276 | H2O + GTP C10H12N5O14P3 + fM_charged_in_tRNA_fMet_AUG => H+ + Phosphate + GDP C10H12N5O11P2 + TU1G1R_1576_llmg_1276_initiated | cytosol | - | Translation_Initiation_Complex_Enzyme_c | -
R_translation_initiation_TU1G1R_1576_llmg_1277 | H2O + GTP C10H12N5O14P3 + fM_charged_in_tRNA_fMet_AUG => H+ + Phosphate + GDP C10H12N5O11P2 + TU1G1R_1576_llmg_1277_initiated | cytosol | - | Translation_Initiation_Complex_Enzyme_c | -
R_translation_initiation_TU1G1R_1576_llmg_1278 | H2O + GTP C10H12N5O14P3 + fM_charged_in_tRNA_fMet_AUG => H+ + Phosphate + GDP C10H12N5O11P2 + TU1G1R_1576_llmg_1278_initiated | cytosol | - | Translation_Initiation_Complex_Enzyme_c | -
R_translation_initiation_TU1G1R_1576_llmg_1279 | H2O + GTP C10H12N5O14P3 + fM_charged_in_tRNA_fMet_AUG => H+ + Phosphate + GDP C10H12N5O11P2 + TU1G1R_1576_llmg_1279_initiated | cytosol | - | Translation_Initiation_Complex_Enzyme_c | -
R_translation_initiation_TU1G1R_1576_llmg_1280 | H2O + GTP C10H12N5O14P3 + fM_charged_in_tRNA_fMet_AUG => H+ + Phosphate + GDP C10H12N5O11P2 + TU1G1R_1576_llmg_1280_initiated | cytosol | - | Translation_Initiation_Complex_Enzyme_c | -
R_translation_initiation_TU1G1R_1578_llmg_1282 | H2O + GTP C10H12N5O14P3 + fM_charged_in_tRNA_fMet_AUG => H+ + Phosphate + GDP C10H12N5O11P2 + TU1G1R_1578_llmg_1282_initiated | cytosol | - | Translation_Initiation_Complex_Enzyme_c | -
R_translation_initiation_TU1G1R_1578_llmg_1284 | H2O + GTP C10H12N5O14P3 + fM_charged_in_tRNA_fMet_AUG => H+ + Phosphate + GDP C10H12N5O11P2 + TU1G1R_1578_llmg_1284_initiated | cytosol | - | Translation_Initiation_Complex_Enzyme_c | -
R_translation_initiation_TU1G1R_1582_llmg_1288 | H2O + GTP C10H12N5O14P3 + fM_charged_in_tRNA_fMet_AUG => H+ + Phosphate + GDP C10H12N5O11P2 + TU1G1R_1582_llmg_1288_initiated | cytosol | - | Translation_Initiation_Complex_Enzyme_c | -
R_translation_initiation_TU1G1R_1582_llmg_1289 | H2O + GTP C10H12N5O14P3 + fM_charged_in_tRNA_fMet_AUG => H+ + Phosphate + GDP C10H12N5O11P2 + TU1G1R_1582_llmg_1289_initiated | cytosol | - | Translation_Initiation_Complex_Enzyme_c | -
R_translation_initiation_TU1G1R_1582_llmg_1290 | H2O + GTP C10H12N5O14P3 + fM_charged_in_tRNA_fMet_AUG => H+ + Phosphate + GDP C10H12N5O11P2 + TU1G1R_1582_llmg_1290_initiated | cytosol | - | Translation_Initiation_Complex_Enzyme_c | -
R_translation_initiation_TU1G1R_1582_llmg_1291 | H2O + GTP C10H12N5O14P3 + fM_charged_in_tRNA_fMet_AUG => H+ + Phosphate + GDP C10H12N5O11P2 + TU1G1R_1582_llmg_1291_initiated | cytosol | - | Translation_Initiation_Complex_Enzyme_c | -
R_translation_initiation_TU1G1R_1582_llmg_1292 | H2O + GTP C10H12N5O14P3 + fM_charged_in_tRNA_fMet_AUG => H+ + Phosphate + GDP C10H12N5O11P2 + TU1G1R_1582_llmg_1292_initiated | cytosol | - | Translation_Initiation_Complex_Enzyme_c | -
R_translation_initiation_TU1G1R_1582_llmg_1294 | H2O + GTP C10H12N5O14P3 + fM_charged_in_tRNA_fMet_AUG => H+ + Phosphate + GDP C10H12N5O11P2 + TU1G1R_1582_llmg_1294_initiated | cytosol | - | Translation_Initiation_Complex_Enzyme_c | -
R_translation_initiation_TU1G1R_1582_llmg_1295 | H2O + GTP C10H12N5O14P3 + fM_charged_in_tRNA_fMet_AUG => H+ + Phosphate + GDP C10H12N5O11P2 + TU1G1R_1582_llmg_1295_initiated | cytosol | - | Translation_Initiation_Complex_Enzyme_c | -
R_translation_initiation_TU1G1R_1582_llmg_1296 | H2O + GTP C10H12N5O14P3 + fM_charged_in_tRNA_fMet_AUG => H+ + Phosphate + GDP C10H12N5O11P2 + TU1G1R_1582_llmg_1296_initiated | cytosol | - | Translation_Initiation_Complex_Enzyme_c | -
R_translation_initiation_TU1G1R_1582_llmg_1298 | H2O + GTP C10H12N5O14P3 + fM_charged_in_tRNA_fMet_AUG => H+ + Phosphate + GDP C10H12N5O11P2 + TU1G1R_1582_llmg_1298_initiated | cytosol | - | Translation_Initiation_Complex_Enzyme_c | -
R_translation_initiation_TU1G1R_158_llmg_0113 | H2O + GTP C10H12N5O14P3 + fM_charged_in_tRNA_fMet_AUG => H+ + Phosphate + GDP C10H12N5O11P2 + TU1G1R_158_llmg_0113_initiated | cytosol | - | Translation_Initiation_Complex_Enzyme_c | -
R_translation_initiation_TU1G1R_1596_llmg_1309 | H2O + GTP C10H12N5O14P3 + fM_charged_in_tRNA_fMet_AUG => H+ + Phosphate + GDP C10H12N5O11P2 + TU1G1R_1596_llmg_1309_initiated | cytosol | - | Translation_Initiation_Complex_Enzyme_c | -
R_translation_initiation_TU1G1R_1602_llmg_1315 | H2O + GTP C10H12N5O14P3 + fM_charged_in_tRNA_fMet_AUG => H+ + Phosphate + GDP C10H12N5O11P2 + TU1G1R_1602_llmg_1315_initiated | cytosol | - | Translation_Initiation_Complex_Enzyme_c | -
R_translation_initiation_TU1G1R_1610_llmg_1325 | H2O + GTP C10H12N5O14P3 + fM_charged_in_tRNA_fMet_AUG => H+ + Phosphate + GDP C10H12N5O11P2 + TU1G1R_1610_llmg_1325_initiated | cytosol | - | Translation_Initiation_Complex_Enzyme_c | -
R_translation_initiation_TU1G1R_1612_llmg_1326 | H2O + GTP C10H12N5O14P3 + fM_charged_in_tRNA_fMet_AUG => H+ + Phosphate + GDP C10H12N5O11P2 + TU1G1R_1612_llmg_1326_initiated | cytosol | - | Translation_Initiation_Complex_Enzyme_c | -
R_translation_initiation_TU1G1R_1612_llmg_1327 | H2O + GTP C10H12N5O14P3 + fM_charged_in_tRNA_fMet_AUG => H+ + Phosphate + GDP C10H12N5O11P2 + TU1G1R_1612_llmg_1327_initiated | cytosol | - | Translation_Initiation_Complex_Enzyme_c | -
R_translation_initiation_TU1G1R_1612_llmg_1328 | H2O + GTP C10H12N5O14P3 + fM_charged_in_tRNA_fMet_AUG => H+ + Phosphate + GDP C10H12N5O11P2 + TU1G1R_1612_llmg_1328_initiated | cytosol | - | Translation_Initiation_Complex_Enzyme_c | -
R_translation_initiation_TU1G1R_1614_llmg_1329 | H2O + GTP C10H12N5O14P3 + fM_charged_in_tRNA_fMet_AUG => H+ + Phosphate + GDP C10H12N5O11P2 + TU1G1R_1614_llmg_1329_initiated | cytosol | - | Translation_Initiation_Complex_Enzyme_c | -
R_translation_initiation_TU1G1R_1618_llmg_1331 | H2O + GTP C10H12N5O14P3 + fM_charged_in_tRNA_fMet_AUG => H+ + Phosphate + GDP C10H12N5O11P2 + TU1G1R_1618_llmg_1331_initiated | cytosol | - | Translation_Initiation_Complex_Enzyme_c | -
R_translation_initiation_TU1G1R_1618_llmg_1332 | H2O + GTP C10H12N5O14P3 + fM_charged_in_tRNA_fMet_AUG => H+ + Phosphate + GDP C10H12N5O11P2 + TU1G1R_1618_llmg_1332_initiated | cytosol | - | Translation_Initiation_Complex_Enzyme_c | -
R_translation_initiation_TU1G1R_1620_llmg_1333 | H2O + GTP C10H12N5O14P3 + fM_charged_in_tRNA_fMet_AUG => H+ + Phosphate + GDP C10H12N5O11P2 + TU1G1R_1620_llmg_1333_initiated | cytosol | - | Translation_Initiation_Complex_Enzyme_c | -
R_translation_initiation_TU1G1R_1622_llmg_1334 | H2O + GTP C10H12N5O14P3 + fM_charged_in_tRNA_fMet_AUG => H+ + Phosphate + GDP C10H12N5O11P2 + TU1G1R_1622_llmg_1334_initiated | cytosol | - | Translation_Initiation_Complex_Enzyme_c | -
R_translation_initiation_TU1G1R_1622_llmg_1336 | H2O + GTP C10H12N5O14P3 + fM_charged_in_tRNA_fMet_AUG => H+ + Phosphate + GDP C10H12N5O11P2 + TU1G1R_1622_llmg_1336_initiated | cytosol | - | Translation_Initiation_Complex_Enzyme_c | -
R_translation_initiation_TU1G1R_1622_llmg_1337 | H2O + GTP C10H12N5O14P3 + fM_charged_in_tRNA_fMet_AUG => H+ + Phosphate + GDP C10H12N5O11P2 + TU1G1R_1622_llmg_1337_initiated | cytosol | - | Translation_Initiation_Complex_Enzyme_c | -
R_translation_initiation_TU1G1R_1622_llmg_1338 | H2O + GTP C10H12N5O14P3 + fM_charged_in_tRNA_fMet_AUG => H+ + Phosphate + GDP C10H12N5O11P2 + TU1G1R_1622_llmg_1338_initiated | cytosol | - | Translation_Initiation_Complex_Enzyme_c | -
R_translation_initiation_TU1G1R_1624_llmg_1342 | H2O + GTP C10H12N5O14P3 + fM_charged_in_tRNA_fMet_AUG => H+ + Phosphate + GDP C10H12N5O11P2 + TU1G1R_1624_llmg_1342_initiated | cytosol | - | Translation_Initiation_Complex_Enzyme_c | -
R_translation_initiation_TU1G1R_1626_llmg_1343 | H2O + GTP C10H12N5O14P3 + fM_charged_in_tRNA_fMet_AUG => H+ + Phosphate + GDP C10H12N5O11P2 + TU1G1R_1626_llmg_1343_initiated | cytosol | - | Translation_Initiation_Complex_Enzyme_c | -
R_translation_initiation_TU1G1R_1630_llmg_1345 | H2O + GTP C10H12N5O14P3 + fM_charged_in_tRNA_fMet_AUG => H+ + Phosphate + GDP C10H12N5O11P2 + TU1G1R_1630_llmg_1345_initiated | cytosol | - | Translation_Initiation_Complex_Enzyme_c | -
R_translation_initiation_TU1G1R_1632_llmg_1346 | H2O + GTP C10H12N5O14P3 + fM_charged_in_tRNA_fMet_AUG => H+ + Phosphate + GDP C10H12N5O11P2 + TU1G1R_1632_llmg_1346_initiated | cytosol | - | Translation_Initiation_Complex_Enzyme_c | -
R_translation_initiation_TU1G1R_164_llmg_0119 | H2O + GTP C10H12N5O14P3 + fM_charged_in_tRNA_fMet_AUG => H+ + Phosphate + GDP C10H12N5O11P2 + TU1G1R_164_llmg_0119_initiated | cytosol | - | Translation_Initiation_Complex_Enzyme_c | -
R_translation_initiation_TU1G1R_1694_llmg_1412 | H2O + GTP C10H12N5O14P3 + fM_charged_in_tRNA_fMet_AUG => H+ + Phosphate + GDP C10H12N5O11P2 + TU1G1R_1694_llmg_1412_initiated | cytosol | - | Translation_Initiation_Complex_Enzyme_c | -
R_translation_initiation_TU1G1R_1702_llmg_1416 | H2O + GTP C10H12N5O14P3 + fM_charged_in_tRNA_fMet_AUG => H+ + Phosphate + GDP C10H12N5O11P2 + TU1G1R_1702_llmg_1416_initiated | cytosol | - | Translation_Initiation_Complex_Enzyme_c | -
R_translation_initiation_TU1G1R_1706_llmg_1418 | H2O + GTP C10H12N5O14P3 + fM_charged_in_tRNA_fMet_AUG => H+ + Phosphate + GDP C10H12N5O11P2 + TU1G1R_1706_llmg_1418_initiated | cytosol | - | Translation_Initiation_Complex_Enzyme_c | -
R_translation_initiation_TU1G1R_1712_llmg_1422 | H2O + GTP C10H12N5O14P3 + fM_charged_in_tRNA_fMet_AUG => H+ + Phosphate + GDP C10H12N5O11P2 + TU1G1R_1712_llmg_1422_initiated | cytosol | - | Translation_Initiation_Complex_Enzyme_c | -
R_translation_initiation_TU1G1R_1714_llmg_1424 | H2O + GTP C10H12N5O14P3 + fM_charged_in_tRNA_fMet_AUG => H+ + Phosphate + GDP C10H12N5O11P2 + TU1G1R_1714_llmg_1424_initiated | cytosol | - | Translation_Initiation_Complex_Enzyme_c | -
R_translation_initiation_TU1G1R_1718_llmg_1426 | H2O + GTP C10H12N5O14P3 + fM_charged_in_tRNA_fMet_AUG => H+ + Phosphate + GDP C10H12N5O11P2 + TU1G1R_1718_llmg_1426_initiated | cytosol | - | Translation_Initiation_Complex_Enzyme_c | -
R_translation_initiation_TU1G1R_1718_llmg_1427 | H2O + GTP C10H12N5O14P3 + fM_charged_in_tRNA_fMet_AUG => H+ + Phosphate + GDP C10H12N5O11P2 + TU1G1R_1718_llmg_1427_initiated | cytosol | - | Translation_Initiation_Complex_Enzyme_c | -
R_translation_initiation_TU1G1R_1720_llmg_1429 | H2O + GTP C10H12N5O14P3 + fM_charged_in_tRNA_fMet_AUG => H+ + Phosphate + GDP C10H12N5O11P2 + TU1G1R_1720_llmg_1429_initiated | cytosol | - | Translation_Initiation_Complex_Enzyme_c | -
R_translation_initiation_TU1G1R_1722_llmg_1430 | H2O + GTP C10H12N5O14P3 + fM_charged_in_tRNA_fMet_AUG => H+ + Phosphate + GDP C10H12N5O11P2 + TU1G1R_1722_llmg_1430_initiated | cytosol | - | Translation_Initiation_Complex_Enzyme_c | -
R_translation_initiation_TU1G1R_1722_llmg_1431 | H2O + GTP C10H12N5O14P3 + fM_charged_in_tRNA_fMet_AUG => H+ + Phosphate + GDP C10H12N5O11P2 + TU1G1R_1722_llmg_1431_initiated | cytosol | - | Translation_Initiation_Complex_Enzyme_c | -
R_translation_initiation_TU1G1R_172_llmg_0125 | H2O + GTP C10H12N5O14P3 + fM_charged_in_tRNA_fMet_AUG => H+ + Phosphate + GDP C10H12N5O11P2 + TU1G1R_172_llmg_0125_initiated | cytosol | - | Translation_Initiation_Complex_Enzyme_c | -
R_translation_initiation_TU1G1R_1736_llmg_1441 | H2O + GTP C10H12N5O14P3 + fM_charged_in_tRNA_fMet_AUG => H+ + Phosphate + GDP C10H12N5O11P2 + TU1G1R_1736_llmg_1441_initiated | cytosol | - | Translation_Initiation_Complex_Enzyme_c | -
R_translation_initiation_TU1G1R_1746_llmg_1450 | H2O + GTP C10H12N5O14P3 + fM_charged_in_tRNA_fMet_AUG => H+ + Phosphate + GDP C10H12N5O11P2 + TU1G1R_1746_llmg_1450_initiated | cytosol | - | Translation_Initiation_Complex_Enzyme_c | -
R_translation_initiation_TU1G1R_174_llmg_0126 | H2O + GTP C10H12N5O14P3 + fM_charged_in_tRNA_fMet_AUG => H+ + Phosphate + GDP C10H12N5O11P2 + TU1G1R_174_llmg_0126_initiated | cytosol | - | Translation_Initiation_Complex_Enzyme_c | -
R_translation_initiation_TU1G1R_174_llmg_0127 | H2O + GTP C10H12N5O14P3 + fM_charged_in_tRNA_fMet_AUG => H+ + Phosphate + GDP C10H12N5O11P2 + TU1G1R_174_llmg_0127_initiated | cytosol | - | Translation_Initiation_Complex_Enzyme_c | -
R_translation_initiation_TU1G1R_1754_llmg_1455 | H2O + GTP C10H12N5O14P3 + fM_charged_in_tRNA_fMet_AUG => H+ + Phosphate + GDP C10H12N5O11P2 + TU1G1R_1754_llmg_1455_initiated | cytosol | - | Translation_Initiation_Complex_Enzyme_c | -
R_translation_initiation_TU1G1R_1756_llmg_1457 | H2O + GTP C10H12N5O14P3 + fM_charged_in_tRNA_fMet_AUG => H+ + Phosphate + GDP C10H12N5O11P2 + TU1G1R_1756_llmg_1457_initiated | cytosol | - | Translation_Initiation_Complex_Enzyme_c | -
R_translation_initiation_TU1G1R_1756_llmg_1458 | H2O + GTP C10H12N5O14P3 + fM_charged_in_tRNA_fMet_AUG => H+ + Phosphate + GDP C10H12N5O11P2 + TU1G1R_1756_llmg_1458_initiated | cytosol | - | Translation_Initiation_Complex_Enzyme_c | -
R_translation_initiation_TU1G1R_1756_llmg_1459 | H2O + GTP C10H12N5O14P3 + fM_charged_in_tRNA_fMet_AUG => H+ + Phosphate + GDP C10H12N5O11P2 + TU1G1R_1756_llmg_1459_initiated | cytosol | - | Translation_Initiation_Complex_Enzyme_c | -
R_translation_initiation_TU1G1R_1758_llmg_1461 | H2O + GTP C10H12N5O14P3 + fM_charged_in_tRNA_fMet_AUG => H+ + Phosphate + GDP C10H12N5O11P2 + TU1G1R_1758_llmg_1461_initiated | cytosol | - | Translation_Initiation_Complex_Enzyme_c | -
R_translation_initiation_TU1G1R_1764_llmg_1464 | H2O + GTP C10H12N5O14P3 + fM_charged_in_tRNA_fMet_AUG => H+ + Phosphate + GDP C10H12N5O11P2 + TU1G1R_1764_llmg_1464_initiated | cytosol | - | Translation_Initiation_Complex_Enzyme_c | -
R_translation_initiation_TU1G1R_1766_llmg_1465 | H2O + GTP C10H12N5O14P3 + fM_charged_in_tRNA_fMet_AUG => H+ + Phosphate + GDP C10H12N5O11P2 + TU1G1R_1766_llmg_1465_initiated | cytosol | - | Translation_Initiation_Complex_Enzyme_c | -
R_translation_initiation_TU1G1R_1770_llmg_1470 | H2O + GTP C10H12N5O14P3 + fM_charged_in_tRNA_fMet_AUG => H+ + Phosphate + GDP C10H12N5O11P2 + TU1G1R_1770_llmg_1470_initiated | cytosol | - | Translation_Initiation_Complex_Enzyme_c | -
R_translation_initiation_TU1G1R_1772_llmg_1472 | H2O + GTP C10H12N5O14P3 + fM_charged_in_tRNA_fMet_AUG => H+ + Phosphate + GDP C10H12N5O11P2 + TU1G1R_1772_llmg_1472_initiated | cytosol | - | Translation_Initiation_Complex_Enzyme_c | -
R_translation_initiation_TU1G1R_1776_llmg_1473 | H2O + GTP C10H12N5O14P3 + fM_charged_in_tRNA_fMet_AUG => H+ + Phosphate + GDP C10H12N5O11P2 + TU1G1R_1776_llmg_1473_initiated | cytosol | - | Translation_Initiation_Complex_Enzyme_c | -
R_translation_initiation_TU1G1R_1778_llmg_1474 | H2O + GTP C10H12N5O14P3 + fM_charged_in_tRNA_fMet_AUG => H+ + Phosphate + GDP C10H12N5O11P2 + TU1G1R_1778_llmg_1474_initiated | cytosol | - | Translation_Initiation_Complex_Enzyme_c | -
R_translation_initiation_TU1G1R_1782_llmg_1477 | H2O + GTP C10H12N5O14P3 + fM_charged_in_tRNA_fMet_AUG => H+ + Phosphate + GDP C10H12N5O11P2 + TU1G1R_1782_llmg_1477_initiated | cytosol | - | Translation_Initiation_Complex_Enzyme_c | -
R_translation_initiation_TU1G1R_1782_llmg_1478 | H2O + GTP C10H12N5O14P3 + fM_charged_in_tRNA_fMet_AUG => H+ + Phosphate + GDP C10H12N5O11P2 + TU1G1R_1782_llmg_1478_initiated | cytosol | - | Translation_Initiation_Complex_Enzyme_c | -
R_translation_initiation_TU1G1R_1794_llmg_1486 | H2O + GTP C10H12N5O14P3 + fM_charged_in_tRNA_fMet_AUG => H+ + Phosphate + GDP C10H12N5O11P2 + TU1G1R_1794_llmg_1486_initiated | cytosol | - | Translation_Initiation_Complex_Enzyme_c | -
R_translation_initiation_TU1G1R_1800_llmg_1490 | H2O + GTP C10H12N5O14P3 + fM_charged_in_tRNA_fMet_AUG => H+ + Phosphate + GDP C10H12N5O11P2 + TU1G1R_1800_llmg_1490_initiated | cytosol | - | Translation_Initiation_Complex_Enzyme_c | -
R_translation_initiation_TU1G1R_1802_llmg_1491 | H2O + GTP C10H12N5O14P3 + fM_charged_in_tRNA_fMet_AUG => H+ + Phosphate + GDP C10H12N5O11P2 + TU1G1R_1802_llmg_1491_initiated | cytosol | - | Translation_Initiation_Complex_Enzyme_c | -
R_translation_initiation_TU1G1R_1802_llmg_1493 | H2O + GTP C10H12N5O14P3 + fM_charged_in_tRNA_fMet_AUG => H+ + Phosphate + GDP C10H12N5O11P2 + TU1G1R_1802_llmg_1493_initiated | cytosol | - | Translation_Initiation_Complex_Enzyme_c | -
R_translation_initiation_TU1G1R_1812_llmg_1500 | H2O + GTP C10H12N5O14P3 + fM_charged_in_tRNA_fMet_AUG => H+ + Phosphate + GDP C10H12N5O11P2 + TU1G1R_1812_llmg_1500_initiated | cytosol | - | Translation_Initiation_Complex_Enzyme_c | -
R_translation_initiation_TU1G1R_1822_llmg_1508 | H2O + GTP C10H12N5O14P3 + fM_charged_in_tRNA_fMet_AUG => H+ + Phosphate + GDP C10H12N5O11P2 + TU1G1R_1822_llmg_1508_initiated | cytosol | - | Translation_Initiation_Complex_Enzyme_c | -
R_translation_initiation_TU1G1R_1822_llmg_1509 | H2O + GTP C10H12N5O14P3 + fM_charged_in_tRNA_fMet_AUG => H+ + Phosphate + GDP C10H12N5O11P2 + TU1G1R_1822_llmg_1509_initiated | cytosol | - | Translation_Initiation_Complex_Enzyme_c | -
R_translation_initiation_TU1G1R_1830_llmg_1516 | H2O + GTP C10H12N5O14P3 + fM_charged_in_tRNA_fMet_AUG => H+ + Phosphate + GDP C10H12N5O11P2 + TU1G1R_1830_llmg_1516_initiated | cytosol | - | Translation_Initiation_Complex_Enzyme_c | -
R_translation_initiation_TU1G1R_1838_llmg_1524 | H2O + GTP C10H12N5O14P3 + fM_charged_in_tRNA_fMet_AUG => H+ + Phosphate + GDP C10H12N5O11P2 + TU1G1R_1838_llmg_1524_initiated | cytosol | - | Translation_Initiation_Complex_Enzyme_c | -
R_translation_initiation_TU1G1R_1846_llmg_1529 | H2O + GTP C10H12N5O14P3 + fM_charged_in_tRNA_fMet_AUG => H+ + Phosphate + GDP C10H12N5O11P2 + TU1G1R_1846_llmg_1529_initiated | cytosol | - | Translation_Initiation_Complex_Enzyme_c | -
R_translation_initiation_TU1G1R_1846_llmg_1530 | H2O + GTP C10H12N5O14P3 + fM_charged_in_tRNA_fMet_AUG => H+ + Phosphate + GDP C10H12N5O11P2 + TU1G1R_1846_llmg_1530_initiated | cytosol | - | Translation_Initiation_Complex_Enzyme_c | -
R_translation_initiation_TU1G1R_1846_llmg_1531 | H2O + GTP C10H12N5O14P3 + fM_charged_in_tRNA_fMet_AUG => H+ + Phosphate + GDP C10H12N5O11P2 + TU1G1R_1846_llmg_1531_initiated | cytosol | - | Translation_Initiation_Complex_Enzyme_c | -
R_translation_initiation_TU1G1R_1846_llmg_1532 | H2O + GTP C10H12N5O14P3 + fM_charged_in_tRNA_fMet_AUG => H+ + Phosphate + GDP C10H12N5O11P2 + TU1G1R_1846_llmg_1532_initiated | cytosol | - | Translation_Initiation_Complex_Enzyme_c | -
R_translation_initiation_TU1G1R_1854_llmg_1540 | H2O + GTP C10H12N5O14P3 + fM_charged_in_tRNA_fMet_AUG => H+ + Phosphate + GDP C10H12N5O11P2 + TU1G1R_1854_llmg_1540_initiated | cytosol | - | Translation_Initiation_Complex_Enzyme_c | -
R_translation_initiation_TU1G1R_1856_llmg_1542 | H2O + GTP C10H12N5O14P3 + fM_charged_in_tRNA_fMet_AUG => H+ + Phosphate + GDP C10H12N5O11P2 + TU1G1R_1856_llmg_1542_initiated | cytosol | - | Translation_Initiation_Complex_Enzyme_c | -
R_translation_initiation_TU1G1R_1858_llmg_1543 | H2O + GTP C10H12N5O14P3 + fM_charged_in_tRNA_fMet_AUG => H+ + Phosphate + GDP C10H12N5O11P2 + TU1G1R_1858_llmg_1543_initiated | cytosol | - | Translation_Initiation_Complex_Enzyme_c | -
R_translation_initiation_TU1G1R_1858_llmg_1544 | H2O + GTP C10H12N5O14P3 + fM_charged_in_tRNA_fMet_AUG => H+ + Phosphate + GDP C10H12N5O11P2 + TU1G1R_1858_llmg_1544_initiated | cytosol | - | Translation_Initiation_Complex_Enzyme_c | -
R_translation_initiation_TU1G1R_1862_llmg_1547 | H2O + GTP C10H12N5O14P3 + fM_charged_in_tRNA_fMet_AUG => H+ + Phosphate + GDP C10H12N5O11P2 + TU1G1R_1862_llmg_1547_initiated | cytosol | - | Translation_Initiation_Complex_Enzyme_c | -
R_translation_initiation_TU1G1R_1868_llmg_1551 | H2O + GTP C10H12N5O14P3 + fM_charged_in_tRNA_fMet_AUG => H+ + Phosphate + GDP C10H12N5O11P2 + TU1G1R_1868_llmg_1551_initiated | cytosol | - | Translation_Initiation_Complex_Enzyme_c | -
R_translation_initiation_TU1G1R_186_llmg_0133 | H2O + GTP C10H12N5O14P3 + fM_charged_in_tRNA_fMet_AUG => H+ + Phosphate + GDP C10H12N5O11P2 + TU1G1R_186_llmg_0133_initiated | cytosol | - | Translation_Initiation_Complex_Enzyme_c | -
R_translation_initiation_TU1G1R_1876_llmg_1558 | H2O + GTP C10H12N5O14P3 + fM_charged_in_tRNA_fMet_AUG => H+ + Phosphate + GDP C10H12N5O11P2 + TU1G1R_1876_llmg_1558_initiated | cytosol | - | Translation_Initiation_Complex_Enzyme_c | -
R_translation_initiation_TU1G1R_1892_llmg_1568 | H2O + GTP C10H12N5O14P3 + fM_charged_in_tRNA_fMet_AUG => H+ + Phosphate + GDP C10H12N5O11P2 + TU1G1R_1892_llmg_1568_initiated | cytosol | - | Translation_Initiation_Complex_Enzyme_c | -
R_translation_initiation_TU1G1R_1892_llmg_1569 | H2O + GTP C10H12N5O14P3 + fM_charged_in_tRNA_fMet_AUG => H+ + Phosphate + GDP C10H12N5O11P2 + TU1G1R_1892_llmg_1569_initiated | cytosol | - | Translation_Initiation_Complex_Enzyme_c | -
R_translation_initiation_TU1G1R_18_llmg_0020 | H2O + GTP C10H12N5O14P3 + fM_charged_in_tRNA_fMet_AUG => H+ + Phosphate + GDP C10H12N5O11P2 + TU1G1R_18_llmg_0020_initiated | cytosol | - | Translation_Initiation_Complex_Enzyme_c | -
R_translation_initiation_TU1G1R_1906_llmg_1579 | H2O + GTP C10H12N5O14P3 + fM_charged_in_tRNA_fMet_AUG => H+ + Phosphate + GDP C10H12N5O11P2 + TU1G1R_1906_llmg_1579_initiated | cytosol | - | Translation_Initiation_Complex_Enzyme_c | -
R_translation_initiation_TU1G1R_1920_llmg_1588 | H2O + GTP C10H12N5O14P3 + fM_charged_in_tRNA_fMet_AUG => H+ + Phosphate + GDP C10H12N5O11P2 + TU1G1R_1920_llmg_1588_initiated | cytosol | - | Translation_Initiation_Complex_Enzyme_c | -
R_translation_initiation_TU1G1R_1922_llmg_1591 | H2O + GTP C10H12N5O14P3 + fM_charged_in_tRNA_fMet_AUG => H+ + Phosphate + GDP C10H12N5O11P2 + TU1G1R_1922_llmg_1591_initiated | cytosol | - | Translation_Initiation_Complex_Enzyme_c | -
R_translation_initiation_TU1G1R_1924_llmg_1593 | H2O + GTP C10H12N5O14P3 + fM_charged_in_tRNA_fMet_AUG => H+ + Phosphate + GDP C10H12N5O11P2 + TU1G1R_1924_llmg_1593_initiated | cytosol | - | Translation_Initiation_Complex_Enzyme_c | -
R_translation_initiation_TU1G1R_1928_llmg_1595 | H2O + GTP C10H12N5O14P3 + fM_charged_in_tRNA_fMet_AUG => H+ + Phosphate + GDP C10H12N5O11P2 + TU1G1R_1928_llmg_1595_initiated | cytosol | - | Translation_Initiation_Complex_Enzyme_c | -
R_translation_initiation_TU1G1R_1934_llmg_1599 | H2O + GTP C10H12N5O14P3 + fM_charged_in_tRNA_fMet_AUG => H+ + Phosphate + GDP C10H12N5O11P2 + TU1G1R_1934_llmg_1599_initiated | cytosol | - | Translation_Initiation_Complex_Enzyme_c | -
R_translation_initiation_TU1G1R_1934_llmg_1601 | H2O + GTP C10H12N5O14P3 + fM_charged_in_tRNA_fMet_AUG => H+ + Phosphate + GDP C10H12N5O11P2 + TU1G1R_1934_llmg_1601_initiated | cytosol | - | Translation_Initiation_Complex_Enzyme_c | -
R_translation_initiation_TU1G1R_1938_llmg_1603 | H2O + GTP C10H12N5O14P3 + fM_charged_in_tRNA_fMet_AUG => H+ + Phosphate + GDP C10H12N5O11P2 + TU1G1R_1938_llmg_1603_initiated | cytosol | - | Translation_Initiation_Complex_Enzyme_c | -
R_translation_initiation_TU1G1R_1938_llmg_1604 | H2O + GTP C10H12N5O14P3 + fM_charged_in_tRNA_fMet_AUG => H+ + Phosphate + GDP C10H12N5O11P2 + TU1G1R_1938_llmg_1604_initiated | cytosol | - | Translation_Initiation_Complex_Enzyme_c | -
R_translation_initiation_TU1G1R_1938_llmg_1606 | H2O + GTP C10H12N5O14P3 + fM_charged_in_tRNA_fMet_AUG => H+ + Phosphate + GDP C10H12N5O11P2 + TU1G1R_1938_llmg_1606_initiated | cytosol | - | Translation_Initiation_Complex_Enzyme_c | -
R_translation_initiation_TU1G1R_1946_llmg_1616 | H2O + GTP C10H12N5O14P3 + fM_charged_in_tRNA_fMet_AUG => H+ + Phosphate + GDP C10H12N5O11P2 + TU1G1R_1946_llmg_1616_initiated | cytosol | - | Translation_Initiation_Complex_Enzyme_c | -
R_translation_initiation_TU1G1R_1948_llmg_1622 | H2O + GTP C10H12N5O14P3 + fM_charged_in_tRNA_fMet_AUG => H+ + Phosphate + GDP C10H12N5O11P2 + TU1G1R_1948_llmg_1622_initiated | cytosol | - | Translation_Initiation_Complex_Enzyme_c | -
R_translation_initiation_TU1G1R_1948_llmg_1623 | H2O + GTP C10H12N5O14P3 + fM_charged_in_tRNA_fMet_AUG => H+ + Phosphate + GDP C10H12N5O11P2 + TU1G1R_1948_llmg_1623_initiated | cytosol | - | Translation_Initiation_Complex_Enzyme_c | -
R_translation_initiation_TU1G1R_194_llmg_0138 | H2O + GTP C10H12N5O14P3 + fM_charged_in_tRNA_fMet_AUG => H+ + Phosphate + GDP C10H12N5O11P2 + TU1G1R_194_llmg_0138_initiated | cytosol | - | Translation_Initiation_Complex_Enzyme_c | -
R_translation_initiation_TU1G1R_194_llmg_0139 | H2O + GTP C10H12N5O14P3 + fM_charged_in_tRNA_fMet_AUG => H+ + Phosphate + GDP C10H12N5O11P2 + TU1G1R_194_llmg_0139_initiated | cytosol | - | Translation_Initiation_Complex_Enzyme_c | -
R_translation_initiation_TU1G1R_1956_llmg_1629 | H2O + GTP C10H12N5O14P3 + fM_charged_in_tRNA_fMet_AUG => H+ + Phosphate + GDP C10H12N5O11P2 + TU1G1R_1956_llmg_1629_initiated | cytosol | - | Translation_Initiation_Complex_Enzyme_c | -
R_translation_initiation_TU1G1R_1970_llmg_1637 | H2O + GTP C10H12N5O14P3 + fM_charged_in_tRNA_fMet_AUG => H+ + Phosphate + GDP C10H12N5O11P2 + TU1G1R_1970_llmg_1637_initiated | cytosol | - | Translation_Initiation_Complex_Enzyme_c | -
R_translation_initiation_TU1G1R_1970_llmg_1638 | H2O + GTP C10H12N5O14P3 + fM_charged_in_tRNA_fMet_AUG => H+ + Phosphate + GDP C10H12N5O11P2 + TU1G1R_1970_llmg_1638_initiated | cytosol | - | Translation_Initiation_Complex_Enzyme_c | -
R_translation_initiation_TU1G1R_1974_llmg_1641 | H2O + GTP C10H12N5O14P3 + fM_charged_in_tRNA_fMet_AUG => H+ + Phosphate + GDP C10H12N5O11P2 + TU1G1R_1974_llmg_1641_initiated | cytosol | - | Translation_Initiation_Complex_Enzyme_c | -
R_translation_initiation_TU1G1R_1974_llmg_1642 | H2O + GTP C10H12N5O14P3 + fM_charged_in_tRNA_fMet_AUG => H+ + Phosphate + GDP C10H12N5O11P2 + TU1G1R_1974_llmg_1642_initiated | cytosol | - | Translation_Initiation_Complex_Enzyme_c | -
R_translation_initiation_TU1G1R_2012_llmg_1671 | H2O + GTP C10H12N5O14P3 + fM_charged_in_tRNA_fMet_AUG => H+ + Phosphate + GDP C10H12N5O11P2 + TU1G1R_2012_llmg_1671_initiated | cytosol | - | Translation_Initiation_Complex_Enzyme_c | -
R_translation_initiation_TU1G1R_2024_llmg_1678 | H2O + GTP C10H12N5O14P3 + fM_charged_in_tRNA_fMet_AUG => H+ + Phosphate + GDP C10H12N5O11P2 + TU1G1R_2024_llmg_1678_initiated | cytosol | - | Translation_Initiation_Complex_Enzyme_c | -
R_translation_initiation_TU1G1R_2026_llmg_1679 | H2O + GTP C10H12N5O14P3 + fM_charged_in_tRNA_fMet_AUG => H+ + Phosphate + GDP C10H12N5O11P2 + TU1G1R_2026_llmg_1679_initiated | cytosol | - | Translation_Initiation_Complex_Enzyme_c | -
R_translation_initiation_TU1G1R_2028_llmg_1681 | H2O + GTP C10H12N5O14P3 + fM_charged_in_tRNA_fMet_AUG => H+ + Phosphate + GDP C10H12N5O11P2 + TU1G1R_2028_llmg_1681_initiated | cytosol | - | Translation_Initiation_Complex_Enzyme_c | -
R_translation_initiation_TU1G1R_202_llmg_0145 | H2O + GTP C10H12N5O14P3 + fM_charged_in_tRNA_fMet_AUG => H+ + Phosphate + GDP C10H12N5O11P2 + TU1G1R_202_llmg_0145_initiated | cytosol | - | Translation_Initiation_Complex_Enzyme_c | -
R_translation_initiation_TU1G1R_2040_llmg_1689 | H2O + GTP C10H12N5O14P3 + fM_charged_in_tRNA_fMet_AUG => H+ + Phosphate + GDP C10H12N5O11P2 + TU1G1R_2040_llmg_1689_initiated | cytosol | - | Translation_Initiation_Complex_Enzyme_c | -
R_translation_initiation_TU1G1R_2046_llmg_1693 | H2O + GTP C10H12N5O14P3 + fM_charged_in_tRNA_fMet_AUG => H+ + Phosphate + GDP C10H12N5O11P2 + TU1G1R_2046_llmg_1693_initiated | cytosol | - | Translation_Initiation_Complex_Enzyme_c | -